One subsystem of Shewanella_sp_NWS_MAG_00001_testmultiplegenomes (TheMEMOLab/SalmonMicrobialGenomeAtlas_SMGA), a genome-scale metabolic model of an organism or community that the file does not name: 6 reactions and 6 genes.
The model file names no subsystems; reactions are grouped by the subsystem or pathway that their identifiers have in BiGG, VMH, KEGG or MetaCyc, so a group may be only a fragment of its pathway.

reaction | equation | compartment | EC | gene rule | PMID
sn Glycero 3 phosphocholine glycerophosphohydrolase | H2O + Sn-Glycero-3-phosphocholine => H+ + Glycerol 3-phosphate + Choline | cytosol | 3.1.4.2, 3.1.4.46 | Shewanella_sp._NWS_MAG_00001__testmultiplegenomes.RAST.CDS.519 | -
sn Glycerol 3 phosphate NAD plus 2 oxidoreductase | NAD+ + Glycerol 3-phosphate <=> H+ + NADH + Dihydroxyacetone phosphate | cytosol | 1.1.1.8, 1.1.1.94 | Shewanella_sp._NWS_MAG_00001__testmultiplegenomes.RAST.CDS.3202 | -
sn Glycerol 3 phosphate NADP plus 2 oxidoreductase | NADP+ + Glycerol 3-phosphate <=> H+ + NADPH + Dihydroxyacetone phosphate | cytosol | 1.1.1.94 | Shewanella_sp._NWS_MAG_00001__testmultiplegenomes.RAST.CDS.3202 | -
sn Glycerol 3 phosphate acceptor 2 oxidoreductase | H+ + FAD + Glycerol 3-phosphate <=> FADH2 + Dihydroxyacetone phosphate | cytosol | 1.1.5.3, 1.1.99.5 | Shewanella_sp._NWS_MAG_00001__testmultiplegenomes.RAST.CDS.799 | -
sn Glycero 3 phosphoethanolamine glycerophosphohydrolase | H2O + Sn-Glycero-3-phosphoethanolamine => H+ + Ethanolamine + Glycerol 3-phosphate | cytosol | 3.1.4.2, 3.1.4.46 | Shewanella_sp._NWS_MAG_00001__testmultiplegenomes.RAST.CDS.519 | -
ethanolamine ammonia lyase acetaldehyde forming | Ethanolamine => Ammonium + Acetaldehyde | cytosol | 4.3.1.7 | Shewanella_sp._NWS_MAG_00001__testmultiplegenomes.RAST.CDS.1334 or Shewanella_sp._NWS_MAG_00001__testmultiplegenomes.RAST.CDS.1335 or Shewanella_sp._NWS_MAG_00001__testmultiplegenomes.RAST.CDS.1336 | -

Subsystem: Glycerophospholipid metabolism